AGORA2 Photorhabdus luminescens NBAII H75HRPL105: Naphthalene degradation
Organism: Photorhabdus luminescens NBAII H75HRPL105
4 reactions and 4 genes.
Reactions are grouped by the subsystem they have in other AGORA2 strains.

1. salicylate,NADH:oxygen oxidoreductase, EC 1.14.13.1
   4-Hydroxymethylsalicylate + 2 H+ + NADH + O2 → 4-Hydroxymethylcatechol + CO2 + H2O + NAD+  (cytoplasm)
   Genes: X537_RS13155 or X537_RS00335

2. salicylate,NADH:oxygen oxidoreductase, EC 1.14.13.1
   2 H+ + m-Cresotic acid + NADH + O2 → 4-Methylcatechol + CO2 + H2O + NAD+  (cytoplasm)
   Genes: X537_RS13155 or X537_RS00335

3. Acetyl-CoA:acetoacetyl-CoA transferase, alpha subunit (EC 2.8.3.8), EC 2.8.3.-
   Naphthyl-2-methyl-succinic acid + Succinyl-CoA ⇌ Naphthyl-2-methyl-succinyl-CoA + Succinate  (cytoplasm)
   Genes: X537_RS05050 and X537_RS05045

4. salicylate,NADH:oxygen oxidoreductase, EC 1.14.13.1
   3-Methylsalicylate + 2 H+ + NADH + O2 → 3-Methylcatechol + CO2 + H2O + NAD+  (cytoplasm)
   Genes: X537_RS00335 or X537_RS13155

Genes: X537_RS13155, X537_RS00335, X537_RS05050, X537_RS05045